A KEGG organism pathway
Organism: Lysinibacillus sp. OF-1 (Prokaryotes > Bacteria > Bacilli > Lysinibacillus)
The steps and any description are KEGG's general ones. This genome's genes are matched to them by orthology.
Only part of this genome's gene assignments is listed here.

[Reactions]
* Ammonia => L-Glutamine. ATP + L-Glutamate + Ammonia <=> ADP + Orthophosphate + L-Glutamine (R00253, EC 6.3.1.2). Catalysed by glutamine synthetase: glnA (NV349_05735), glnA (NV349_06105).
* L-Glutamate <=> Ammonia. L-Glutamate + NADP+ + H2O <=> 2-Oxoglutarate + Ammonia + NADPH + H+ (R00248, EC 1.4.1.4). Catalysed by glutamate dehydrogenase (NADP+): gdhA (NV349_07945).

Name of this pathway: Nitrogen metabolism - Lysinibacillus sp. OF-1
KEGG pathway lyo00910
Class: Metabolism > Energy metabolism
